AGORA2 Salmonella enterica subsp enterica serovar Newport str CVM 37978: Methionine and cysteine metabolism
Organism: Salmonella enterica subsp enterica serovar Newport str CVM 37978
29 reactions and 38 genes.

1. Methyltransferase (5MTHCYST), EC 2.1.1.-
   5 Methyltetrahydropteroyltri L glutamate + S-Adenosyl-L-homocysteine + H+ ⇌ S-Adenosyl-L-methionine + Tetrahydropteroyltri L glutamate  (cytosol)
   Genes: WP_000154189.1 or SEEN978_RS43510

2. S-adenosyl-L-methionine:S-adenosyl-L-methionine 3-amino-3-carboxypropyltransferase (AMTH3A3CPT)
   3 S-Adenosyl-L-methionine ⇌ 3 5-Methylthioadenosine + 4 H+ + Nicotianamine  (cytosol)
   Genes: WP_001670403.1 or SEEN978_RS37945

3. Adenosylhomocysteinase (AHC), EC 3.3.1.1
   S-Adenosyl-L-homocysteine + H2O ⇌ Adenosine + L-homocysteine  (cytosol)
   Genes: WP_001007166.1

4. Cystathionine Beta-Synthase (CYSTS), EC 4.2.1.22
   L-homocysteine + L-serine → L-cystathionine + H2O  (cytosol)
   Genes: 858310.3.1352_7.peg or 858310.3.2850_7.peg or 858310.3.2861_5.peg

5. cystathionine b-lyase (CYSTL), EC 4.4.1.8
   L-cystathionine + H2O → L-homocysteine + Ammonium + Pyruvate  (cytosol)
   Genes: 858310.3.199_18.peg

6. Methionine Synthase (METS), EC 2.1.1.13
   5-Methyltetrahydrofolate + L-homocysteine → H+ + L-methionine + 5,6,7,8-Tetrahydrofolate  (cytosol)
   Genes: 858310.3.754.peg

7. Methionine Adenosyltransferase (METAT), EC 2.5.1.6
   ATP + H2O + L-methionine → S-Adenosyl-L-methionine + phosphate + Diphosphate  (cytosol)
   Genes: SEEN978_RS25990

8. methionine g lyase (METGL), EC 4.4.1.11
   H2O + L-methionine → 2-Oxobutanoate + Methanethiol + Ammonium  (cytosol)
   Genes: SEEN978_RS38960

9. O-succinylhomoserine lyase (elimination), reversible (SHSL4r), EC 4.2.99.9
   H2O + O-Succinyl-L-homoserine ⇌ 2-Oxobutanoate + H+ + Ammonium + Succinate  (cytosol)
   Genes: WP_000197217.1 or SEEN978_RS33295 or SEEN978_RS45150

10. O-succinylhomoserine lyase reversible (SHSL1r), EC 4.2.99.9
   L-cysteine + O-Succinyl-L-homoserine ⇌ L-cystathionine + H+ + Succinate  (cytosol)
   Genes: WP_000197217.1 or SEEN978_RS33295 or SEEN978_RS45150

11. L-methionine methanethiol-lyase (METML)
   L-methionine ⇌ 2-Aminobut-2-enoate + Methanethiol  (cytosol)
   Genes: SEEN978_RS38960

12. L-methionine-S-oxide reductase, reversible (METSOXR1r), EC 1.8.4.13, 1.8.4.14
   L-Methionine Sulfoxide + Reduced thioredoxin ⇌ H2O + L-methionine + Oxidized thioredoxin  (cytosol)
   Genes: SEEN978_RS29285

13. cysteine synthase (Thiosulfate) (CYSS3r), EC 2.5.1.47
   O-Acetyl-L-serine + Reduced thioredoxin + thiosulfate(2-) ⇌ Acetate + L-cysteine + H+ + Sulfite + Oxidized thioredoxin  (cytosol)
   Genes: WP_001670403.1 or SEEN978_RS37945

14. Cysteine Desulfhydrase (CYSDS), EC 4.4.1.1
   L-cysteine + H2O → Hydrogen sulfide + Ammonium + Pyruvate  (cytosol)
   Genes: WP_000130260.1 or SEEN978_RS25625

15. cysteine synthase (CYSS), EC 2.5.1.47
   O-Acetyl-L-serine + Hydrogen sulfide → Acetate + L-cysteine + H+  (cytosol)
   Genes: 858310.3.1352_7.peg or 858310.3.2850_7.peg or 858310.3.2861_5.peg

16. Cysteine Transaminase (CYSTA), EC 2.6.1.1, 2.6.1.3
   2-Oxoglutarate + L-cysteine ⇌ L-glutamate + 3-mercaptopyruvate  (cytosol)
   Genes: WP_000612080.1

17. 2-keto-4-methylthiobutyrate transamination (UNK3), EC 2.6.1.5, 2.6.1.57
   2-keto-4-methylthiobutyrate + L-glutamate → 2-Oxoglutarate + L-methionine  (cytosol)
   Genes: SEEN978_RS31580

18. 3-Mercaptopyruvate:Cyanide Sulfurtransferase (HMR_6515), EC 2.8.1.2
   3-mercaptopyruvate + Sulfite → Pyruvate + thiosulfate(2-)  (cytosol)
   Genes: WP_000090729.1 or SEEN978_RS36610

19. 3-sulfolactate bisulfite-lyase (SLBSL)
   3-Sulfolactate ⇌ H+ + Pyruvate + Sulfite  (cytosol)
   Genes: SEEN978_RS34110 or WP_001237787.1

20. 3-Mercaptolactate:NAD+ Oxidoreductase (MCLOR), EC 1.1.1.27
   3-Mercaptolactate + NAD+ ⇌ H+ + 3-mercaptopyruvate + NADH  (cytosol)
   Genes: SEEN978_RS35815

21. 3-Mercaptopyruvate Sulfurtransferase (MCPST), EC 2.8.1.2
   hydrogen cyanide + 3-mercaptopyruvate → H+ + Pyruvate + thiocyanate  (cytosol)
   Genes: SEEN978_RS36610 or WP_000090729.1

22. O-Acetyl-L-homoserine succinate-lyase (adding cysteine) (METB1), EC 2.5.1.48
   O-Acetyl-L-homoserine + L-cysteine → Acetate + L-cystathionine + H+  (cytosol)
   Genes: 858310.3.1877.peg

23. 5 methyltetrahydropteroyltriglutamate homocysteine S methyltransferase (MTHPTGHM), EC 2.1.1.14
   5 Methyltetrahydropteroyltri L glutamate + L-homocysteine → L-methionine + Tetrahydropteroyltri L glutamate  (cytosol)
   Genes: 858310.3.4065_18.peg

24. S-adenosylhomocysteine nucleosidase reversible (AHCYSNS_r), EC 3.2.2.9
   S-Adenosyl-L-homocysteine + H2O ⇌ Adenine + S-Ribosyl-L-homocysteine  (cytosol)
   Genes: SEEN978_RS32140 and SEEN978_RS32140

25. S-ribosylhomocysteine cleavage enzyme (RHCCE), EC 4.4.1.21
   S-Ribosyl-L-homocysteine → 4,5-dihydroxy-2,3-pentanedione + L-homocysteine  (cytosol)
   Genes: WP_001130194.1 or SEEN978_RS41820

26. homoserine O-succinyltransferase (HSST), EC 2.3.1.46
   L-homoserine + Succinyl-CoA → CoA + O-Succinyl-L-homoserine  (cytosol)
   Genes: 858310.3.745.peg

27. RE3009C
   Phosphoadenosine phosphosulfate + Reduced thioredoxin → 2 H+ + adenosine 3,5-bismonophosphate(4-) + Sulfite + Oxidized thioredoxin  (cytosol)
   Genes: unknown gene and SEEN978_RS34590

28. Serine acetyltransferase (EC 2.3.1.30) (SERATi)
   Acetyl-CoA + L-serine → O-Acetyl-L-serine + CoA  (cytosol)
   Genes: 858310.3.2411_1.peg

29. L-Serine Ammonia-Lyase Ec:4.3.1.17 (r0060)
   L-serine → Ammonium + Pyruvate  (cytosol)
   Genes: WP_000622071.1 or ((SEEN978_RS40165 or SEEN978_RS38340 or SEEN978_RS26615 or SEEN978_RS43155) and (SEEN978_RS43155 or SEEN978_RS26615 or SEEN978_RS38340 or SEEN978_RS40165))